Escherichia coli SE11 (cgj-tang/MAMBO_MCMC_run): Alternate Carbon Metabolism
Organism: Escherichia coli SE11
112 reactions and 132 genes.
The model file names no subsystems; reactions are grouped by the subsystem or pathway that their identifiers have in BiGG, VMH, KEGG or MetaCyc, so a group may be only a fragment of its pathway.

reaction | equation | compartment | EC | gene rule | PMID
3HCINNMH: 3-hydroxycinnamate hydroxylase | 3-hydroxycinnamic acid + H+ + NADH + O2 → 2,3-dihydroxicinnamic acid + H2O + NAD+ | cytosol | 1.14.13.- | 6666666.59080.peg.506 | -
3HPPPNH: 3-(3-hydroxy-phenyl)propionate hydroxylase | 3-(3-hydroxy-phenyl)propionate + H+ + NADH + O2 → 3-(2,3-Dihydroxyphenyl)propanoate + H2O + NAD+ | cytosol | 1.14.13.- | 6666666.59080.peg.506 | -
A5PISO: arabinose-5-phosphate isomerase | D-ribulose 5-phosphate(2-) ⇌ D-Arabinose 5-phosphate | cytosol | 5.3.1.13 | 6666666.59080.peg.3702 | -
AB6PGH: Arbutin 6-phosphate glucohydrolase | Arbutin 6-phosphate + H2O → D-Glucose 6-phosphate + Hydroquinone | cytosol | 3.2.1.86 | 6666666.59080.peg.3380 or 6666666.59080.peg.1782 or 6666666.59080.peg.4234 | -
PGMT: phosphoglucomutase | D-Glucose 1-phosphate ⇌ D-Glucose 6-phosphate | cytosol | 5.4.2.2 | 6666666.59080.peg.893 | -
TRE6PS: alpha,alpha-trehalose-phosphate synthase (UDP-forming) | D-Glucose 6-phosphate + UDPglucose → H+ + alpha,alpha-Trehalose 6-phosphate + UDP | cytosol | 2.4.1.15 | 6666666.59080.peg.2307 | -
TRE6PH: trehalose-6-phosphate hydrolase | H2O + alpha,alpha-Trehalose 6-phosphate → D-Glucose 6-phosphate + D-glucose | cytosol | 3.2.1.93 | 6666666.59080.peg.4782 | -
XYLI2: xylose isomerase | D-glucose ⇌ D-Fructose | cytosol | 5.3.1.5 | 6666666.59080.peg.4068 | -
HEX7: hexokinase (D-fructose:ATP) | ATP + D-Fructose → ADP + D-Fructose 6-phosphate + H+ | cytosol | 2.7.1.1 | 6666666.59080.peg.2856 or 6666666.59080.peg.4394 | -
M1PD: mannitol-1-phosphate 5-dehydrogenase | D-Mannitol 1-phosphate + NAD+ ⇌ D-Fructose 6-phosphate + H+ + NADH | cytosol | 1.1.1.17 | 6666666.59080.peg.4107 | -
MAN6PI: mannose-6-phosphate isomerase | D-Mannose 6-phosphate ⇌ D-Fructose 6-phosphate | cytosol | 5.3.1.8 | 6666666.59080.peg.2507 or 6666666.59080.peg.1900 | -
SBTPD: sorbitol-6-phosphate dehydrogenase | NAD+ + D-Sorbitol 6-phosphate ⇌ D-Fructose 6-phosphate + H+ + NADH | cytosol | 1.1.1.140 | 6666666.59080.peg.3156 | -
TRE6PP: trehalose-phosphatase | H2O + alpha,alpha-Trehalose 6-phosphate → phosphate + Trehalose | cytosol | 3.1.3.12 | 6666666.59080.peg.2308 | -
TREH: alpha,alpha-trehalase | H2O + Trehalose → 2 D-glucose | cytosol | 3.2.1.28 | 6666666.59080.peg.1395 or 6666666.59080.peg.4014 | -
ACNML: N-Acetylneuraminate lyase | N-acetylneuraminate → N-acetyl-D-mannosamine + pyruvate | cytosol | 4.1.3.3 | 6666666.59080.peg.3725 | -
AMANK: N-acetyl-D-mannosamine kinase | N-acetyl-D-mannosamine + ATP → N-acetyl-D-mannosamine 6-phosphate(2-) + ADP + H+ | cytosol | 2.7.1.60 | 6666666.59080.peg.3722 | -
AMANAPEr: N-acetylmannosamine 6-phosphate epimerase | N-acetyl-D-mannosamine 6-phosphate(2-) ⇌ N-acetyl-D-glucosamine 6-phosphate(2-) | cytosol | 5.1.3.9 | 6666666.59080.peg.3723 | -
AGDC: N-acetylglucosamine-6-phosphate deacetylase | N-acetyl-D-glucosamine 6-phosphate(2-) + H2O → acetate + D-Glucosamine 6-phosphate | cytosol | 3.5.1.25 | 6666666.59080.peg.879 | -
G6PDA: glucosamine-6-phosphate deaminase | D-Glucosamine 6-phosphate + H2O → D-Fructose 6-phosphate + Ammonium | cytosol | 3.5.99.6 | 6666666.59080.peg.880 or 6666666.59080.peg.4231 | -
DDPGALA: 2-dehydro-3-deoxy-6-phosphogalactonate aldolase | 2-Dehydro-3-deoxy-D-galactonate 6-phosphate ⇌ Glyceraldehyde 3-phosphate + pyruvate | cytosol | 4.1.2.21 | 6666666.59080.peg.4207 | -
TGBPA: Tagatose-bisphosphate aldolase | D-Tagatose 1,6-biphosphate ⇌ Dihydroxyacetone phosphate + Glyceraldehyde 3-phosphate | cytosol | 4.1.2.40 | 6666666.59080.peg.3643 or 6666666.59080.peg.2551 | -
ALKP: alkaline phosphatase | Dihydroxyacetone phosphate + H2O → glycerone + phosphate | cytosol | 3.1.3.1 | 6666666.59080.peg.539 | -
DHAPT: Dihydroxyacetone phosphotransferase | glycerone + Phosphoenolpyruvate → Dihydroxyacetone phosphate + pyruvate | cytosol | 2.7.1.121 | 6666666.59080.peg.1396 or 6666666.59080.peg.1396 or 6666666.59080.peg.1397 or 6666666.59080.peg.1396 or 6666666.59080.peg.1398 or 6666666.59080.peg.1396 | -
FCLPA: L-fuculose 1-phosphate aldolase | L-Fuculose 1-phosphate ⇌ Dihydroxyacetone phosphate + (S)-lactaldehyde | cytosol | 4.1.2.17 | 6666666.59080.peg.3273 | -
G3PD2: glycerol-3-phosphate dehydrogenase (NADP) | Glycerol 3-phosphate + NADP+ ⇌ Dihydroxyacetone phosphate + H+ + NADPH | cytosol | 1.1.1.94 | 6666666.59080.peg.4119 | -
RMPA: Rhamnulose-1-phosphate aldolase | L-Rhamnulose 1-phosphate ⇌ Dihydroxyacetone phosphate + (S)-lactaldehyde | cytosol | 4.1.2.19 | 6666666.59080.peg.4419 | -
LCADi: lactaldehyde dehydrogenase | H2O + (S)-lactaldehyde + NAD+ → 2 H+ + (S)-lactate + NADH | cytosol | 1.2.1.21 | 6666666.59080.peg.1654 | -
LCARS: lacaldehyde reductase (S-propane-1,2-diol forming) | H+ + (S)-lactaldehyde + NADH ⇌ (S)-propane-1,2-diol + NAD+ | cytosol | 1.1.1.77 | 6666666.59080.peg.3272 | -
MCITL2: methylisocitrate lyase | (2S,3R)-3-hydroxybutane-1,2,3-tricarboxylate ⇌ pyruvate + Succinate | cytosol | 4.1.3.30 | 6666666.59080.peg.489 | -
ADNUC: adenosine hydrolase | Adenosine + H2O → Adenine + D-ribose | cytosol | 3.2.2.8 | 6666666.59080.peg.861 or 6666666.59080.peg.150 or 6666666.59080.peg.2615 | -
RBK: ribokinase | ATP + D-ribose → ADP + H+ + alpha-D-Ribose 5-phosphate | cytosol | 2.7.1.15 | 6666666.59080.peg.4270 | -
PPM: phosphopentomutase | alpha-D-Ribose 1-phosphate ⇌ alpha-D-Ribose 5-phosphate | cytosol | 5.4.2.7 | 6666666.59080.peg.4902 | -
ALCD1: alcohol dehydrogenase (methanol) | methanol + NAD+ ⇌ formaldehyde + H+ + NADH | cytosol | 1.1.1.1 | - | -
ALCD19: alcohol dehydrogenase (glycerol) | D-Glyceraldehyde + H+ + NADH ⇌ Glycerol + NAD+ | cytosol | 1.1.1.1 | 6666666.59080.peg.483 or 6666666.59080.peg.1724 or 6666666.59080.peg.1438 or 6666666.59080.peg.4094 | -
GLYCDx: Glycerol dehydrogenase | Glycerol + NAD+ → glycerone + H+ + NADH | cytosol | 1.1.1.6 | 6666666.59080.peg.4468 or 6666666.59080.peg.805 | -
GLYK: glycerol kinase | ATP + Glycerol → ADP + Glycerol 3-phosphate + H+ | cytosol | 2.1.4.1 | 6666666.59080.peg.4445 | -
ALTRH: altronate hydrolase | D-Altronate → 2-Dehydro-3-deoxy-D-gluconate + H2O | cytosol | 4.2.1.7 | 6666666.59080.peg.3590 | -
DDGLK: 2-dehydro-3-deoxygluconokinase | 2-Dehydro-3-deoxy-D-gluconate + ATP → 2-Dehydro-3-deoxy-D-gluconate 6-phosphate + ADP + H+ | cytosol | 2.7.1.178, 2.7.1.45 | 6666666.59080.peg.4022 | -
AMALT1: Amylomaltase (maltotriose) | Maltose + maltotriose → D-glucose + Maltotetraose | cytosol | 2.4.1.25 | 6666666.59080.peg.3904 | -
AMALT2: Amylomaltase (maltotetraose) | Maltose + Maltotetraose → D-glucose + maltopentaose | cytosol | 2.4.1.25 | 6666666.59080.peg.3904 | -
AMALT3: Amylomaltase (maltopentaose) | Maltose + maltopentaose → D-glucose + Maltohexaose | cytosol | 2.4.1.25 | 6666666.59080.peg.3904 | -
AMALT4: Amylomaltase (maltohexaose) | Maltose + Maltohexaose → D-glucose + maltoheptaose | cytosol | 2.4.1.25 | 6666666.59080.peg.3904 | -
MLTP3: Maltodextrin phosphorylase (maltoheptaose) | maltoheptaose + phosphate ⇌ D-Glucose 1-phosphate + Maltohexaose | cytosol | 2.4.1.1 | 6666666.59080.peg.3905 | -
MLTP1: Maltodextrin phosphorylase (maltopentaose) | maltopentaose + phosphate ⇌ D-Glucose 1-phosphate + Maltotetraose | cytosol | 2.4.1.1 | 6666666.59080.peg.3905 | -
MLTP2: Maltodextrin phosphorylase (maltohexaose) | Maltohexaose + phosphate ⇌ D-Glucose 1-phosphate + maltopentaose | cytosol | 2.4.1.1 | 6666666.59080.peg.3905 | -
UGLT: UDPglucose--hexose-1-phosphate uridylyltransferase | (2R,3R,4S,5R,6R)-3,4,5-trihydroxy-6-(hydroxymethyl)oxan-2-yl phosphate + UDPglucose ⇌ D-Glucose 1-phosphate + UDP-D-galactose(2-) | cytosol | 2.7.7.12 | - | -
UDPG4E: UDPglucose 4-epimerase | UDPglucose ⇌ UDP-D-galactose(2-) | cytosol | 5.1.3.2 | 6666666.59080.peg.957 | -
ARAI: L-arabinose isomerase | L-arabinose ⇌ L-Ribulose | cytosol | 5.3.1.4 | 6666666.59080.peg.183 | -
RBK_L1: L-ribulokinase (L-ribulose) | ATP + L-Ribulose → ADP + H+ + L-Ribulose 5-phosphate | cytosol | 2.7.1.16 | 6666666.59080.peg.184 | -
RBP4E: L-ribulose-phosphate 4-epimerase | L-Ribulose 5-phosphate ⇌ D-xylulose 5-phosphate(2-) | cytosol | 5.1.3.4 | 6666666.59080.peg.182 or 6666666.59080.peg.4087 | -
ASCBPL: L-ascorbate 6-phosphate lactonase | L-ascorbate-6-phosphate + H2O → 3-keto-L-gulonate-6-phosphate + H+ | cytosol | 3.1.1.- | 6666666.59080.peg.4728 | -
KG6PDC: 3-keto-L-gulonate 6-phosphate decarboxylase | 3-keto-L-gulonate-6-phosphate + H+ → CO2 + L-Xylulose 5-phosphate | cytosol | 4.1.1.85 | 6666666.59080.peg.4732 | -
BGLA1: 6-phospho-beta-glucosidase | 6-Phospho-beta-D-glucosyl-(1,4)-D-glucose + H2O → D-Glucose 6-phosphate + D-glucose | cytosol | 3.2.1.86 | 6666666.59080.peg.3380 or 6666666.59080.peg.1782 or 6666666.59080.peg.4234 | -
CINNDO: Cinnamate dioxygenase | trans-Cinnamate + H+ + NADH + O2 → cis-3-(3-carboxyethenyl)-3,5-cyclohexadiene-1,2-diol + NAD+ | cytosol | 1.14.12.19, 1.14.12.- | 6666666.59080.peg.3029 or 6666666.59080.peg.3028 | -
DHCIND: 2,3-dihydroxycinnamate dehydrogenase | cis-3-(3-carboxyethenyl)-3,5-cyclohexadiene-1,2-diol + NAD+ → 2,3-dihydroxicinnamic acid + H+ + NADH | cytosol | 1.3.1.87 | 6666666.59080.peg.3031 | -
DHEDAA: 2,4-dihydroxyhept-2-ene-1,7-dioic acid aldolase | 2,4-Dihydroxyhept-2-enedioate → pyruvate + Succinic semialdehyde | cytosol | 4.1.2.52 | 6666666.59080.peg.2697 or 6666666.59080.peg.4866 | -
DKGLCNR1: 2,5-diketo-D-gluconate reductase | 2,5-diketo-D-gluconate + H+ + NADPH → 2-Dehydro-L-gulonate + NADP+ | cytosol | 1.1.1.346 | 6666666.59080.peg.3514 and 6666666.59080.peg.332 | -
DOGULNR: 2,3 dioxo-L-gulonate reductase | (4R,5S)-4,5,6-trihydroxy-2,3-dioxohexanoate + H+ + NADH → 3-dehydro-L-gulonate + NAD+ | cytosol | 1.1.1.- | 6666666.59080.peg.4079 | -
DRBK: Deoxyribokinase | ATP + 2-deoxy-D-ribose → 2-deoxy-D-ribose 5-phosphate(2-) + ADP + H+ | cytosol | 2.7.1.15 | 6666666.59080.peg.4270 | -
FCI: L-fucose isomerase | L-fucose ⇌ L-fuculose | cytosol | 5.3.1.25 | 6666666.59080.peg.3275 | -
FCLK: L-fuculokinase | ATP + L-fuculose → ADP + L-Fuculose 1-phosphate + H+ | cytosol | 2.7.1.51 | 6666666.59080.peg.3276 | -
FRUK: fructose-1-phosphate kinase | ATP + D-Fructose 1-phosphate → ADP + D-Fructose 1,6-bisphosphate + H+ | cytosol | 2.7.1.56 | 6666666.59080.peg.2622 | -
GALCTD: galactarate dehydratase | D-Galactarate → 5-Dehydro-4-deoxy-D-glucarate + H2O | cytosol | 4.2.1.42 | 6666666.59080.peg.3632 | -
GLCRAL: 5-dehydro-4-deoxyglucarate aldolase | 5-Dehydro-4-deoxy-D-glucarate → 2-Hydroxy-3-oxopropanoate + pyruvate | cytosol | 4.1.2.20 | 6666666.59080.peg.3628 | -
HPYRI: hydroxypyruvate isomerase | 3-hydroxypyruvate ⇌ 2-Hydroxy-3-oxopropanoate | cytosol | 5.3.1.22 | 6666666.59080.peg.669 or 6666666.59080.peg.3193 | -
TRSARr: tartronate semialdehyde reductase | 2-Hydroxy-3-oxopropanoate + H+ + NADH ⇌ D-glycerate + NAD+ | cytosol | 1.1.1.60 | 6666666.59080.peg.670 or 6666666.59080.peg.3627 | -
GALCTND: galactonate dehydratase | D-Galactonate → 2-Dehydro-3-deoxy-D-galactonate + H2O | cytosol | 4.2.1.6 | 6666666.59080.peg.4206 | -
DDGALK: 2-dehydro-3-deoxygalactonokinase | 2-Dehydro-3-deoxy-D-galactonate + ATP → 2-Dehydro-3-deoxy-D-galactonate 6-phosphate + ADP + H+ | cytosol | 2.7.1.58 | 6666666.59080.peg.4208 | -
GALS3: a-galactosidase (melibiose) | H2O + Melibiose → D-Galactose + D-glucose | cytosol | 3.2.1.22 | 6666666.59080.peg.4655 | -
GGGABADr: gamma-glutamyl-gamma aminobutyric acid dehydrogenase | gamma-glutamyl-gamma-butyraldehyde + H2O + NADP+ ⇌ gamma-glutamyl-gamma aminobutyric acid + 2 H+ + NADPH | cytosol | 1.2.1.- | 6666666.59080.peg.1502 | -
GLCRD: glucarate dehydratase | D-glucarate(2-) → 5-Dehydro-4-deoxy-D-glucarate + H2O | cytosol | 4.2.1.40 | 6666666.59080.peg.3257 or 6666666.59080.peg.3258 | -
GLTPD: Galactitol-1-phosphate dehydrogenase | Galactitol 1-phosphate + NAD+ ⇌ H+ + NADH + D-Tagatose 6-phosphate | cytosol | 1.1.1.251 | 6666666.59080.peg.2546 | -
PFK_2: Phosphofructokinase | ATP + D-Tagatose 6-phosphate → ADP + H+ + D-Tagatose 1,6-biphosphate | cytosol | 2.7.1.11 | 6666666.59080.peg.4434 or 6666666.59080.peg.2622 | -
GNK: gluconokinase | ATP + D-gluconate → 6-Phospho-D-gluconate + ADP + H+ | cytosol | 2.7.1.12 | 6666666.59080.peg.3926 | -
GUI1: glucuronate isomerase (D-glucuronate) | D-glucuronate ⇌ D-Fructuronate | cytosol | 5.3.1.12 | 6666666.59080.peg.3591 | -
MANAO: Mannonate oxidoreductase | D-Mannonate + NAD+ ⇌ D-Fructuronate + H+ + NADH | cytosol | 1.1.1.57 | 6666666.59080.peg.1799 or 6666666.59080.peg.2629 or 6666666.59080.peg.4833 | -
GUI2: glucuronate isomerase (D-galacturonate) | D-Galacturonate ⇌ D-Tagaturonate | cytosol | 5.3.1.12 | 6666666.59080.peg.3591 | -
TAGURr: tagaturonate reductase | D-Altronate + NAD+ ⇌ H+ + NADH + D-Tagaturonate | cytosol | 1.1.1.58 | 6666666.59080.peg.1769 | -
HADPCOADH3: 3-hydroxyadipyl-CoA dehydrogenase (NADH) | (3S)-3-Hydroxyadipyl-CoA + NAD+ → H+ + NADH + 3-Oxoadipyl-CoA | cytosol | 1.1.1.35 | 6666666.59080.peg.4357 or 6666666.59080.peg.2847 | -
HEX4: hexokinase (D-mannose:ATP) | ATP + D-Mannose → ADP + H+ + D-Mannose 6-phosphate | cytosol | 2.7.1.7 | - | -
PMANM: phosphomannomutase | D-Mannose 1-phosphate ⇌ D-Mannose 6-phosphate | cytosol | 5.4.2.8 | 6666666.59080.peg.2506 or 6666666.59080.peg.2492 | -
HKNDDH: 2-hydroxy-6-ketonona-2,4-dienedioic acid hydrolase | H2O + 2-Hydroxy-6-oxonona-2,4-diene-1,9-dioate → H+ + 2-Oxopent-4-enoate + Succinate | cytosol | 3.7.1.- | 6666666.59080.peg.508 | -
OP4ENH: 2-oxopent-4-enoate hydratase | H2O + 2-Oxopent-4-enoate → 4-Hydroxy-2-oxopentanoate | cytosol | 4.2.1.80 | 6666666.59080.peg.509 | -
HOPNTAL: 4-hydroxy-2-oxopentanoate aldolase | 4-Hydroxy-2-oxopentanoate → acetaldehyde + pyruvate | cytosol | 4.1.3.39 | 6666666.59080.peg.511 | -
ALDD2x: aldehyde dehydrogenase (acetaldehyde, NAD) | acetaldehyde + H2O + NAD+ → acetate + 2 H+ + NADH | cytosol | 1.2.1.3 | 6666666.59080.peg.4093 | -
HKNTDH: 2-hydroxy-6-ketononotrienedioate hydrolase | H2O + 2-hydroxy-6-ketononatrienedioate → Fumarate + H+ + 2-Oxopent-4-enoate | cytosol | 3.7.1.14 | 6666666.59080.peg.508 | -
LACZ: b-galactosidase | H2O + Lactose → D-Galactose + D-glucose | cytosol | 3.2.1.23 | 6666666.59080.peg.503 | -
MALDDH: malate decarboxylating oxidoreductase (decarboxylating) | D-Malate + NAD+ → CO2 + NADH + pyruvate | cytosol | 1.1.1.83 | 6666666.59080.peg.2148 and 6666666.59080.peg.2148 | -
MALTATr: maltose O-acetyltransferase | Acetyl-CoA + Maltose ⇌ Acetyl-maltose + CoA | cytosol | 2.3.1.79 | 6666666.59080.peg.621 | -
MMCD: Methylmalonyl-CoA decarboxylase | H+ + (S)-methylmalonyl-CoA(5-) → CO2 + Propanoyl-CoA | cytosol | 4.1.1.9 | 6666666.59080.peg.3399 | -
MCITS: 2-methylcitrate synthase | H2O + Oxaloacetate + Propanoyl-CoA → 2-methylcitrate(3-) + CoA + H+ | cytosol | 2.3.3.5 | 6666666.59080.peg.490 | -
MCITD: 2-methylcitrate dehydratase | 2-methylcitrate(3-) → (Z)-but-2-ene-1,2,3-tricarboxylate + H2O | cytosol | 4.2.1.79 | 6666666.59080.peg.491 | -
MICITDr: 2-methylisocitrate dehydratase | (Z)-but-2-ene-1,2,3-tricarboxylate + H2O ⇌ (2S,3R)-3-hydroxybutane-1,2,3-tricarboxylate | cytosol | 4.2.1.99 | 6666666.59080.peg.1476 or 6666666.59080.peg.240 | -
PTA2: Phosphate acetyltransferase | phosphate + Propanoyl-CoA → CoA + Propanoyl phosphate | cytosol | 2.3.1.8 | 6666666.59080.peg.2744 | -
PPAKr: Propionate kinase | ADP + Propanoyl phosphate ⇌ ATP + propionate | cytosol | 2.7.2.1 | 6666666.59080.peg.3618 or 6666666.59080.peg.2743 | -
ACCOAL: acetate-CoA ligase (ADP-forming) | ATP + CoA + propionate → ADP + phosphate + Propanoyl-CoA | cytosol | 6.2.1.13 | 6666666.59080.peg.492 and 6666666.59080.peg.4600 | -
MNNH: D-mannonate hydrolyase | D-Mannonate → 2-Dehydro-3-deoxy-D-gluconate + H2O | cytosol | 4.2.1.8 | 6666666.59080.peg.4832 | -
OBTFL: 2-Oxobutanoate formate lyase | 2-Oxobutanoate + CoA → Formate + Propanoyl-CoA | cytosol | 2.3.1.54 | 6666666.59080.peg.4473 or 6666666.59080.peg.3617 or 6666666.59080.peg.1025 or 6666666.59080.peg.3069 or 6666666.59080.peg.1106 or 6666666.59080.peg.3617 | -
PACCOAL: phenylacetate-CoA ligase | ATP + CoA + phenylacetate → AMP + phenylacetyl-CoA(4-) + Diphosphate | cytosol | 6.2.1.30 | 6666666.59080.peg.1639 | -
PGLYCP: Phosphoglycolate phosphatase | 2-phosphonatoglycolate(3-) + H2O → glycolate + phosphate | cytosol | 3.1.3.18 | 6666666.59080.peg.3866 | -
GLYCTO2: Glycolate oxidase | glycolate + Ubiquinone-8 → glyoxylate + Ubiquinol-8 | cytosol | 1.1.3.15 | 6666666.59080.peg.3473 and 6666666.59080.peg.3475 and 6666666.59080.peg.3474 | -
GLYCTO3: Glycolate oxidase | glycolate + Menaquinone 8 → glyoxylate + Menaquinol 8 | cytosol | 1.1.3.15 | 6666666.59080.peg.3473 and 6666666.59080.peg.3475 and 6666666.59080.peg.3474 | -
GLYCTO4: Glycolate oxidase | 2-Demethylmenaquinone 8 + glycolate → 2-Demethylmenaquinol 8 + glyoxylate | cytosol | 1.1.3.15 | 6666666.59080.peg.3473 and 6666666.59080.peg.3475 and 6666666.59080.peg.3474 | -
PPPNDO: Phenylpropanoate Dioxygenase | H+ + NADH + O2 + Phenylpropanoate → cis-3-(3-carboxyethyl)-3,5-cyclohexadiene-1,2-diol + NAD+ | cytosol | 1.14.12.19 | (6666666.59080.peg.3030 and 6666666.59080.peg.3032) or 6666666.59080.peg.3029 or 6666666.59080.peg.3028 | -
DHPPD: 2,3-dihydroxyphenylpropionate dehydrogenase | cis-3-(3-carboxyethyl)-3,5-cyclohexadiene-1,2-diol + NAD+ → 3-(2,3-Dihydroxyphenyl)propanoate + H+ + NADH | cytosol | 1.3.1.87 | 6666666.59080.peg.3031 | -
RMI: L-rhamnose isomerase | L-Rhamnose ⇌ L-Rhamnulose | cytosol | 5.3.1.14 | 6666666.59080.peg.4420 | -
RMK: rhamnulokinase | ATP + L-Rhamnulose → ADP + H+ + L-Rhamnulose 1-phosphate | cytosol | 2.7.1.5 | 6666666.59080.peg.4421 | -
TARTD: L(+)-tartrate dehydratase | L-tartrate → H2O + Oxaloacetate | cytosol | 4.2.1.32 | 6666666.59080.peg.3559 or 6666666.59080.peg.3558 | -
TAUDO: Taurine dioxygenase | 2-Oxoglutarate + O2 + Taurine → Aminoacetaldehyde + CO2 + H+ + Sulfite + Succinate | cytosol | 1.14.11.17 | 6666666.59080.peg.524 | -
URDGLYCD: ureidoglycolate dehydrogenase | NAD+ + (-)-Ureidoglycolate → H+ + NADH + Oxalureate | cytosol | 1.1.1.154 | 6666666.59080.peg.678 | -
XYLI1: xylose isomerase | aldehydo-D-xylose ⇌ D-xylulose | cytosol | 5.3.1.5 | 6666666.59080.peg.4068 | -
XYLK: xylulokinase | ATP + D-xylulose → ADP + H+ + D-xylulose 5-phosphate(2-) | cytosol | 2.7.1.17 | 6666666.59080.peg.4067 | -